S71_minglc_871_04-11-2021 (andreas-wagner-uzh/community-assembly-2022): Methane metabolism
Organism: an organism or community that the file does not name
3 reactions.
The model file names no subsystems; reactions are grouped by the subsystem or pathway that their identifiers have in BiGG, VMH, KEGG or MetaCyc, so a group may be only a fragment of its pathway.

1. methanol:NAD+ oxidoreductase (R00605)
   NAD + meoh <=> NADH + Formaldehyde + H+  (cytosol)

2. rxn07849 (R08060)
   H2O + Formylmethanofuran => for + Methanofuran  (cytosol)

3. Hydrogen:(acceptor) oxidoreductase (R03025)
   H2 + Coenzyme F420 <=> Reduced coenzyme F420  (cytosol)